Glutathione metabolism in an organism or community that the file does not name
Subsystem of bin30.mdl (vicru93/Community-scale-metabolic-modelling-in-AD), a genome-scale metabolic model of an organism or community that the file does not name. It holds 3 reactions and 6 genes.
The model file names no subsystems; reactions are grouped by the subsystem or pathway that their identifiers have in BiGG, VMH, KEGG or MetaCyc, so a group may be only a fragment of its pathway.

1. Glutathione:hydrogen-peroxide oxidoreductase, EC 1.11.1.9
   H2O2 + 2 GSH => 2 H2O + Oxidized glutathione  (cytosol)
   Genes: bin30.fa_assembly.RAST.CDS.1362
   Rhea 16836, 16834; KEGG R00274; MetaNetX MNXR100446

2. glutathione gamma-glutamylaminopeptidase, EC 2.3.2.2, 3.4.19.13
   H2O + GSH <=> L-Glutamate + Cys-Gly  (cytosol)
   Genes: bin30.fa_assembly.RAST.CDS.2121
   Rhea 28810; KEGG R00494; MetaNetX MNXR100136

3. L-cysteinylglycine dipeptidase, EC 3.4.13.-, 3.4.11.2, 3.4.11.1, 3.4.11.23, 3.4.13.18
   H2O + Cys-Gly <=> Glycine + L-Cysteine  (cytosol)
   Genes: bin30.fa_assembly.RAST.CDS.1089_mRNA and bin30.fa_assembly.RAST.CDS.1453_mRNA and bin30.fa_assembly.RAST.CDS.1453 and bin30.fa_assembly.RAST.CDS.1089
   Rhea 28786, 28784; KEGG R00899; MetaNetX MNXR95828

Genes: bin30.fa_assembly.RAST.CDS.1089_mRNA, bin30.fa_assembly.RAST.CDS.1453_mRNA, bin30.fa_assembly.RAST.CDS.1453, bin30.fa_assembly.RAST.CDS.1089, bin30.fa_assembly.RAST.CDS.1362, bin30.fa_assembly.RAST.CDS.2121